One subsystem of output_orthofinder_from_UTI89 (PaulineGHG/aucomana), a genome-scale metabolic model of an organism or community that the file does not name: 11 reactions and 16 genes.

1. hypothetical protein
   β-D-fructose 1,6-bisphosphate <-> glycerone phosphate + D-glyceraldehyde 3-phosphate  (cytosol)
   Genes: (ECIAI1_3045) or (ECIAI1_2171)

2. triosephosphate isomerase
   D-glyceraldehyde 3-phosphate <-> glycerone phosphate  (cytosol)
   Genes: ECIAI1_4124

3. transketolase II
   D-sedoheptulose 7-phosphate + D-glyceraldehyde 3-phosphate <-> D-ribose 5-phosphate + D-xylulose 5-phosphate  (cytosol)
   Genes: (ECIAI1_2513) or (ECIAI1_2513) or (ECIAI1_3060)

4. ribose 5-phosphate isomerase B
   D-ribose 5-phosphate <-> D-ribulose 5-phosphate  (cytosol)
   Genes: (ECIAI1_3034) or (ECIAI1_4320)

5. D-ribulose-5-phosphate 3-epimerase
   D-ribulose 5-phosphate <-> D-xylulose 5-phosphate  (cytosol)
   Genes: ECIAI1_3524

6. transketolase II
   D-erythrose 4-phosphate + D-xylulose 5-phosphate <-> β-D-fructofuranose 6-phosphate + D-glyceraldehyde 3-phosphate  (cytosol)
   Genes: (ECIAI1_2513) or (ECIAI1_2513) or (ECIAI1_3060)

7. transaldolase B
   D-sedoheptulose 7-phosphate + D-glyceraldehyde 3-phosphate <-> β-D-fructofuranose 6-phosphate + D-erythrose 4-phosphate  (cytosol)
   Genes: (ECIAI1_2512) or (ECIAI1_0009)

8. glyceraldehyde-3-phosphate dehydrogenase A
   D-glyceraldehyde 3-phosphate + phosphate + NAD+ <-> H+ + 3-phospho-D-glyceroyl phosphate + NADH  (cytosol)
   Genes: (ECIAI1_1843) or (ECIAI1_1411)

9. phosphoglycerate kinase
   3-phospho-D-glycerate + ATP <-> 3-phospho-D-glyceroyl phosphate + ADP  (cytosol)
   Genes: ECIAI1_3046

10. fructose-1,6-bisphosphatase
   β-D-fructose 1,6-bisphosphate + H2O -> phosphate + β-D-fructofuranose 6-phosphate  (cytosol)
   Genes: (ECIAI1_4130) or (ECIAI1_4464)

11. putative DHA kinase PgdK
   dihydroxyacetone + ATP -> H+ + glycerone phosphate + ADP  (cytosol)
   Genes: ECIAI1_1219

Subsystem: formaldehyde assimilation III (dihydroxyacetone cycle)